Fatty acid oxidation in Oscillibacter nov ERR1022355
Subsystem of AGORA2 Oscillibacter nov ERR1022355, a genome-scale metabolic model of Oscillibacter nov ERR1022355, version 2.01. It holds 8 reactions and 5 genes.
Reactions are grouped by the subsystem they have in other AGORA2 strains.

1. acetyl-CoA C-acyltransferase (butanoyl-CoA) (r), EC 2.3.1.16
   Acetyl-CoA + Butanoyl-CoA <-> 3-Oxohexanoyl-CoA + CoA  (cytoplasm)
   Genes: ERR1022355.contigs.RAST.CDS.314 or ERR1022355.contigs.RAST.CDS.125 or ERR1022355.contigs.RAST.CDS.125 or ERR1022355.contigs.RAST.CDS.314
   MetaNetX MNXR343

2. acetyl-CoA C-acyltransferase (hexanoyl-CoA) (r), EC 2.3.1.16
   Acetyl-CoA + Hexanoyl-CoA (n-C6:0CoA) <-> 3-Oxooctanoyl-CoA + CoA  (cytoplasm)
   Genes: ERR1022355.contigs.RAST.CDS.314 or ERR1022355.contigs.RAST.CDS.125
   MetaNetX MNXR344

3. acetyl-CoA C-acyltransferase (octanoyl-CoA) (r), EC 2.3.1.16
   Acetyl-CoA + Octanoyl-CoA (n-C8:0CoA) <-> 3-Oxodecanoyl-CoA + CoA  (cytoplasm)
   Genes: ERR1022355.contigs.RAST.CDS.314 or ERR1022355.contigs.RAST.CDS.125
   MetaNetX MNXR345

4. acetyl-CoA C-acyltransferase (decanoyl-CoA) (r), EC 2.3.1.16
   Acetyl-CoA + Decanoyl-CoA (n-C10:0CoA) <-> 3-Oxododecanoyl-CoA + CoA  (cytoplasm)
   Genes: ERR1022355.contigs.RAST.CDS.314 or ERR1022355.contigs.RAST.CDS.125
   MetaNetX MNXR346

5. acetyl-CoA C-acyltransferase (dodecanoyl-CoA) (r), EC 2.3.1.16
   Acetyl-CoA + Dodecanoyl-CoA (n-C12:0CoA) <-> 3-Oxotetradecanoyl-CoA + CoA  (cytoplasm)
   Genes: ERR1022355.contigs.RAST.CDS.314 or ERR1022355.contigs.RAST.CDS.125
   MetaNetX MNXR347

6. acetyl-CoA C-acyltransferase (tetradecanoyl-CoA) (r), EC 2.3.1.16
   Acetyl-CoA + Tetradecanoyl-CoA (n-C14:0CoA) <-> 3-oxopalmitoyl-CoA(4-) + CoA  (cytoplasm)
   Genes: ERR1022355.contigs.RAST.CDS.314 or ERR1022355.contigs.RAST.CDS.125
   MetaNetX MNXR348

7. Acetyl Coenzyme A Acp Transacylase, EC 2.3.1.38
   acyl carrier protein + Acetyl-CoA <-> Acetyl-ACP + CoA  (cytoplasm)
   Genes: ERR1022355.contigs.RAST.CDS.2108 and ERR1022355.contigs.RAST.CDS.2112
   MetaNetX MNXR35617

8. Malonyl Coenzyme A-Acp Transacylase, EC 2.3.1.85
   acyl carrier protein + Malonyl-CoA <-> CoA + Malonyl-[acyl-carrier protein]  (cytoplasm)
   Genes: ERR1022355.contigs.RAST.CDS.2110
   MetaNetX MNXR35619